GCF_009874135.1 (pascalaldo/bigg_models_data): Threonine and Lysine Metabolism
Organism: an organism or community that the file does not name
13 reactions and 19 genes.
The model file names no subsystems; reactions are grouped by the subsystem or pathway that their identifiers have in BiGG, VMH, KEGG or MetaCyc, so a group may be only a fragment of its pathway.

reaction | equation | compartment | EC | gene rule | PMID
ASPK: Aspartate kinase | L-Aspartate + ATP <-> 4-Phospho-L-aspartate + ADP | cytosol | 2.7.2.4 | CLOINNGCF_009874135_00620 or CLOINNGCF_009874135_04515 or CLOINNGCF_009874135_11265 or CLOINNGCF_009874135_11750 | -
ASAD: Aspartate-semialdehyde dehydrogenase | L-Aspartate 4-semialdehyde + NADP+ + Phosphate <-> 4-Phospho-L-aspartate + H+ + NADPH | cytosol | 1.2.1.11 | CLOINNGCF_009874135_11270 | -
HSDy: Homoserine dehydrogenase (NADPH) | L-Homoserine + NADP+ <-> L-Aspartate 4-semialdehyde + H+ + NADPH | cytosol | 1.1.1.3 | CLOINNGCF_009874135_11260 | -
DHDPS: Dihydrodipicolinate synthase | L-Aspartate 4-semialdehyde + Pyruvate -> 2,3-Dihydrodipicolinate + 2 H2O + H+ | cytosol | - | CLOINNGCF_009874135_00610 or CLOINNGCF_009874135_05295 or CLOINNGCF_009874135_13530 | -
DHDPRy: Dihydrodipicolinate reductase (NADPH) | 2,3-Dihydrodipicolinate + H+ + NADPH -> NADP+ + 2,3,4,5-Tetrahydrodipicolinate | cytosol | 1.3.1.26 | CLOINNGCF_009874135_00605 | -
THDPS: Tetrahydrodipicolinate succinylase | H2O + Succinyl-CoA + 2,3,4,5-Tetrahydrodipicolinate -> CoA + N-Succinyl-2-L-amino-6-oxoheptanedioate | cytosol | 2.3.1.117 | CLOINNGCF_009874135_00600 | -
SDPTA: Succinyldiaminopimelate transaminase | 2-Oxoglutarate + N-Succinyl-LL-2,6-diaminoheptanedioate <-> L-Glutamate + N-Succinyl-2-L-amino-6-oxoheptanedioate | cytosol | 2.6.1.17 | CLOINNGCF_009874135_18710 or CLOINNGCF_009874135_21680 | -
HSK: Homoserine kinase | ATP + L-Homoserine -> ADP + H+ + O-Phospho-L-homoserine | cytosol | 2.7.1.39 | CLOINNGCF_009874135_11250 | -
THRS: Threonine synthase | H2O + O-Phospho-L-homoserine -> Phosphate + L-Threonine | cytosol | 4.2.3.1 | CLOINNGCF_009874135_11255 | -
THRA: Threonine aldolase | L-Threonine -> Acetaldehyde + Glycine | cytosol | 4.1.2.48, 4.1.2.5 | CLOINNGCF_009874135_21760 | -
SDPDS: Succinyl-diaminopimelate desuccinylase | H2O + N-Succinyl-LL-2,6-diaminoheptanedioate -> LL-2,6-Diaminoheptanedioate + Succinate | cytosol | 3.5.1.18 | CLOINNGCF_009874135_13475 | -
DAPE: Diaminopimelate epimerase | LL-2,6-Diaminoheptanedioate <-> Meso-2,6-Diaminoheptanedioate | cytosol | 5.1.1.7 | CLOINNGCF_009874135_00615 | -
DAPDC: Diaminopimelate decarboxylase | Meso-2,6-Diaminoheptanedioate + H+ -> CO2 + L-Lysine | cytosol | 4.1.1.20 | CLOINNGCF_009874135_00625 | -